Glycerophospholipid metabolism in Gardnerella vaginalis JCP7275
Subsystem of 1261057.4 (emmamglass/bacterialvaginosis_interactions), a genome-scale metabolic model of Gardnerella vaginalis JCP7275. It holds 7 reactions and 5 genes.
The model file names no subsystems; reactions are grouped by the subsystem or pathway that their identifiers have in BiGG, VMH, KEGG or MetaCyc, so a group may be only a fragment of its pathway.
Identifiers like tts:Ththe16_1193 are KEGG genes, often of other species, which seem to stand in for this genome's matching genes.

reaction | equation | compartment | EC | gene rule | PMID
Phsophatidyl-L-serine carboxy-lyase | ps_BS + H+ <-> Phosphatidylethanolamine + CO2 | cytosol | 4.1.1.65 | tts:Ththe16_1193 | -
Phosphatidylethanolamine Ethanolaminephosphohydrolase | H2O + Phosphatidylethanolamine <-> H+ + Phosphoethanolamine + 1,2-Diacyl-sn-glycerol | cytosol | 3.1.4.3 | - | -
CTP:sn-glycerol-3-phosphate cytidylyltransferase | CTP + Glycerol-3-phosphate <-> CDPglycerol + PPi | cytosol | 2.7.7.39 | - | -
CDPdiacylglycerol:sn-glycerol-3-phosphate 3-phosphatidyltransferase | Glycerol-3-phosphate + CDP-diacylglycerol <-> Phosphatidylglycerophosphate + CMP + H+ | cytosol | 2.7.8.5 | gvg:HMPREF0421_20860 or gvg:HMPREF0421_20870 | -
CTP:phosphatidate cytidyltransferase | CTP + 1,2-diacyl-sn-glycerol 3-phosphate <-> PPi + CDP-diacylglycerol | cytosol | 2.7.7.41 | gvg:HMPREF0421_20811 | -
Cdp-Diacylglycerol:Phosphatidylglycerol 3-Phosphatidyltransferase | CDP-diacylglycerol + Phosphatidylglycerol <-> Cardiolipin + CMP + H+ | cytosol | 2.7.8.- | gvg:HMPREF0421_20814 | -
CDPdiacylglycerol phosphatidylhydrolase | H2O + CDP-diacylglycerol <-> CMP + 2 H+ + 1,2-diacyl-sn-glycerol 3-phosphate | cytosol | 3.6.1.26 | - | -

Genes: gvg:HMPREF0421_20860, gvg:HMPREF0421_20870, gvg:HMPREF0421_20811, gvg:HMPREF0421_20814, tts:Ththe16_1193